Sphingolipid metabolism in Lactiplantibacillus plantarum
Subsystem of Lactobacillus plantarum strain AG30 (Tjmoutinho/Lactobacillus), a genome-scale metabolic model of Lactiplantibacillus plantarum. It holds 4 reactions and 3 genes.
The model file names no subsystems; reactions are grouped by the subsystem or pathway that their identifiers have in BiGG, VMH, KEGG or MetaCyc, so a group may be only a fragment of its pathway.

1. beta-D-Galactosyl-1,4-beta-D-glucosylceramide galactohydrolase, EC 3.2.1.23
   H2O + LacCer <=> Galactose + Glucocerebroside  (cytosol)
   Genes: 1590_._141_._peg_._1861

2. beta-D-Galactosyl-1,4-beta-D-glucosylceramide galactohydrolase, EC 3.2.1.23
   H2O + LacCer <=> beta D-Galactose + Glucocerebroside  (cytosol)
   Genes: 1590_._141_._peg_._1861

3. Sphingomyelin cholinephosphohydrolase, EC 3.1.4.12
   H2O + Sphingomyelin <=> H+ + Ceramide + Phosphocholine  (cytosol)
   Genes: 1590_._141_._peg_._1923

4. CDPcholine:sphingosine cholinephosphotransferase, EC 2.7.8.10
   CDPcholine + Sphingoid <=> CMP + H+ + Sphingosyl-phosphocholine  (cytosol)
   Genes: 1590_._141_._peg_._1131

Genes: 1590_._141_._peg_._1861, 1590_._141_._peg_._1923, 1590_._141_._peg_._1131